EMBL GEMs Fusobacterium necrophorum subsp funduliforme ATCC 51357: Murein Recycling
Organism: Fusobacterium necrophorum subsp funduliforme ATCC 51357
11 reactions and 7 genes.
The model file names no subsystems; reactions are grouped by the subsystem or pathway that their identifiers have in BiGG, VMH, KEGG or MetaCyc, so a group may be only a fragment of its pathway.

reaction | equation | compartment | EC | gene rule | PMID
MLDEP1pp: Murein L,D-endopeptidase (murein3px3p) (periplasm) | H2O + Two disacharide linked murein units, tripeptide crosslinked tripeptide (A2pm->A2pm) (middle of chain) → Two linked disacharide tripeptide murein units (uncrosslinked, middle of chain) | periplasm | - | WP_005957239.1 or WP_005957553.1 or WP_005958250.1 or WP_005958421.1 | -
MLTGY3pp: Murein lytic transglycosylase (murein3p3p) (periplasm) | Two linked disacharide tripeptide murein units (uncrosslinked, middle of chain) → 2 N-Acetyl-D-glucosamine(anhydrous)N-Acetylmuramyl-tripeptide | periplasm | - | WP_005957376.1 | -
AGM3Pt2pp: GlcNAc-anhMurNAc tripeptide transport in via proton symport (periplasm) | N-Acetyl-D-glucosamine(anhydrous)N-Acetylmuramyl-tripeptide [periplasm] + H+ [periplasm] → N-Acetyl-D-glucosamine(anhydrous)N-Acetylmuramyl-tripeptide [cytosol] + H+ [cytosol] | several | - | - | -
AGM3PA: N-Acetyl-D-glucosamine(anhydrous)N-Acetylmuramyl-tripeptide amidase | N-Acetyl-D-glucosamine(anhydrous)N-Acetylmuramyl-tripeptide + H2O → L-alanine-D-glutamate-meso-2,6-diaminoheptanedioate + N-Acetyl-D-glucosamine(anhydrous)N-Acetylmuramic acid | cytosol | - | WP_005957635.1 | -
LADGMDH: L-alanyl-gamma-D-glutamyl-meso-diaminopimelate hydrolase | L-alanine-D-glutamate-meso-2,6-diaminoheptanedioate + H2O → Meso-2,6-Diaminoheptanedioate + L-alanine-D-glutamate | cytosol | - | - | -
ALAGLUE: L-alanyl-gamma-glutamate epimerase | L-alanine-D-glutamate ⇌ L-alanine-L-glutamate | cytosol | 5.1.1.20 | - | -
LALGP: L-alanyl-gamma-L-glutamate peptidase | L-alanine-L-glutamate + H2O → L-Alanine + L-Glutamate | cytosol | 3.4.13.18 | WP_005956703.1 | -
UM3PL: UDP-N-acetylmuramate:L-alanyl-gamma-D-glutamyl-meso-diaminopimelate ligase | L-alanine-D-glutamate-meso-2,6-diaminoheptanedioate + ATP + UDP-N-acetylmuramate → ADP + H+ + Phosphate + UDP-N-acetylmuramoyl-L-alanyl-D-gamma-glutamyl-meso-2,6-diaminopimelate | cytosol | - | - | -
AGMH: N-Acetyl-D-glucosamine(anhydrous)N-Acetylmuramyl beta -1,4-N-acetylglucosaminidase | N-Acetyl-D-glucosamine(anhydrous)N-Acetylmuramic acid + H2O → N-Acetyl-D-glucosamine + 1,6-anhydrous-N-Acetylmuramate | cytosol | - | - | -
ACGAMK: N-acetylglucosamine kinase | N-Acetyl-D-glucosamine + ATP → N-Acetyl-D-glucosamine 6-phosphate + ADP + H+ | cytosol | 2.7.1.59 | - | -
ANHMK: 1,6-anhydrous-N-Acetylmuramate kinase | 1,6-anhydrous-N-Acetylmuramate + ATP + H2O → N-acetylmuramate 6-phosphate + ADP + H+ | cytosol | - | - | -